One subsystem of AGORA2 Lactobacillus ruminis ATCC 27782, a genome-scale metabolic model of Lactobacillus ruminis ATCC 27782, version 2.01: 10 reactions.
Reactions are grouped by the subsystem they have in other AGORA2 strains.

- ATP + Cobinamide + H+ <=> Adenosyl cobinamide + triphosphate(5-) in the cytoplasm. Cobinamide adenyltransferase (EC 2.5.1.17), no gene assigned.
- Adenosyl cobinamide + ATP => Adenosyl cobinamide phosphate + ADP + H+ in the cytoplasm. Adenosyl cobinamide kinase (EC 2.7.1.156), no gene assigned.
- Adenosyl cobinamide phosphate + GTP + H+ => Adenosine-GDP-cobinamide + Diphosphate in the cytoplasm. Adenosyl cobinamide phosphate guanyltransferase (EC 2.7.1.156), no gene assigned.
- Adenosine-GDP-cobinamide + N1-(alpha-D-ribosyl)-5,6-dimethylbenzimidazole => Adenosylcobalamin + GMP + H+ in the cytoplasm. Adenosylcobalamin 5-phosphate synthase (EC 3.1.3.73), no gene assigned.
- 2 S-Adenosyl-L-methionine + Coproporphyrinogen III => 2 CO2 + 2 5-Deoxyadenosine + 2 L-methionine + Protoporphyrinogen IX in the cytoplasm. Oxygen Independent coproporphyrinogen-III oxidase (EC 1.3.99.22), no gene assigned.
- 3 Fumarate + Protoporphyrinogen IX => Protoporphyrin + 3 Succinate in the cytoplasm. protoporphyrinogen oxidase (anaerobic) (EC 1.3.3.4), no gene assigned.
- N1-(5-Phospho-alpha-D-ribosyl)-5,6-dimethylbenzimidazole + H2O => phosphate + N1-(alpha-D-ribosyl)-5,6-dimethylbenzimidazole in the cytoplasm. alpha-ribazole 5-phosphate phosphatase (EC 3.1.3.-), no gene assigned.
- 2 S-Adenosyl-L-methionine + Uroporphyrinogen III => 2 S-Adenosyl-L-homocysteine + dihydrosirohydrochlorin + H+ in the cytoplasm. uroporphyrinogen methyltransferase (EC 2.1.1.107), no gene assigned.
- dihydrosirohydrochlorin + NAD+ => H+ + NADH + sirohydrochlorin in the cytoplasm. sirohydrochlorin dehydrogenase (NAD) (EC 1.3.1.76, 2.1.1.107), no gene assigned.
- Fe2+ + sirohydrochlorin => 3 H+ + Siroheme in the cytoplasm. sirohydrochlorin ferrochelatase (EC 2.1.1.107, 1.3.1.76, 4.99.1.4), no gene assigned.

Subsystem: Vitamin B12 metabolism